Atrazine degradation in Latilactobacillus sakei
Subsystem of Lactobacillus sakei strain MFPB16A1401 (Tjmoutinho/Lactobacillus), a genome-scale metabolic model of Latilactobacillus sakei. It holds 4 reactions and 3 genes.
The model file names no subsystems; reactions are grouped by the subsystem or pathway that their identifiers have in BiGG, VMH, KEGG or MetaCyc, so a group may be only a fragment of its pathway.

1. rxn04779 (rxn04779_c), EC 3.5.4.-
   H2O + H+ + Cyromazine <=> NH3 + N-Cyclopropylammeline  (cytosol)
   Genes: 1599__SBML_DOTFSBML_DOT__peg_._1154

2. rxn04780 (rxn04780_c), EC 3.5.4.-
   H2O + H+ + N-Cyclopropylammeline <=> NH3 + N-Cyclopropylammelide  (cytosol)
   Genes: 1599__SBML_DOTFSBML_DOT__peg_._1154

3. rxn04781 (rxn04781_c), EC 3.5.4.-
   H2O + H+ + N-Cyclopropylammelide <=> Cyanuric acid + Cyclopropylamine  (cytosol)
   Genes: 1599__SBML_DOTFSBML_DOT__peg_._1154

4. biuret amidohydrolase (rxn03849_c), EC 3.5.1.84
   H2O + Biuret <=> NH3 + Allophanate  (cytosol)
   Genes: 1599__SBML_DOTFSBML_DOT__peg_._1171 or 1599__SBML_DOTFSBML_DOT__peg_._1567